# Biosynthesis of cofactors - Mycolicibacterium crocinum (part 2 of 2)
KEGG pathway mcro01240
Organism: Mycolicibacterium crocinum (Prokaryotes > Bacteria > Actinomycetota > Mycolicibacterium)
Derived from the reference map by orthology, which does not show that the pathway is active here.

[Menaquinone biosynthesis, chorismate (+ polyprenyl-PP) => menaquinol (module M00116, partly present)]
5. 2-Succinylbenzoate => 2-Succinylbenzoyl-CoA. ATP + 2-Succinylbenzoate + CoA <=> AMP + Diphosphate + 2-Succinylbenzoyl-CoA (R04030, EC 6.2.1.26). Catalysed by o-succinylbenzoate---CoA ligase: menE (MI149_04560).
6. 2-Succinylbenzoyl-CoA => 1,4-Dihydroxy-2-naphthoyl-CoA. 2-Succinylbenzoyl-CoA <=> 1,4-Dihydroxy-2-naphthoyl-CoA + H2O (R07263, EC 4.1.3.36). Catalysed by naphthoate synthase: MI149_04595.
7. 1,4-Dihydroxy-2-naphthoyl-CoA => 1,4-Dihydroxy-2-naphthoate. 1,4-Dihydroxy-2-naphthoyl-CoA + H2O <=> 1,4-Dihydroxy-2-naphthoate + CoA (R07262, EC 3.1.2.28). Catalysed by 1,4-dihydroxy-2-naphthoyl-CoA hydrolase: MI149_17025.
8. 1,4-Dihydroxy-2-naphthoate + all-trans-Polyprenyl diphosphate => Demethylmenaquinol. all-trans-Polyprenyl diphosphate + 1,4-Dihydroxy-2-naphthoate <=> Demethylmenaquinol + Diphosphate + CO2 (R10757, EC 2.5.1.74). Catalysed by 1,4-dihydroxy-2-naphthoate polyprenyltransferase: MI149_04460.
9. Demethylmenaquinol => Menaquinol. Demethylmenaquinol + S-Adenosyl-L-methionine <=> Menaquinol + S-Adenosyl-L-homocysteine (R09736, EC 2.1.1.163). Catalysed by demethylmenaquinone methyltransferase / 2-methoxy-6-polyprenyl-1,4-benzoquinol methylase: MI149_04705.

[Tetrahydrofolate biosynthesis, mediated by ribA and trpF, GTP => THF (module M00840, partly present)]
1. GTP => 2,5-Diamino-6-(5-phospho-D-ribosylamino)pyrimidin-4(3H)-one. Reaction R00425 (MI149_02405, MI149_13975), as in step 1 of module M00125.
2. 2,5-Diamino-6-(5-phospho-D-ribosylamino)pyrimidin-4(3H)-one => Dihydroneopterin phosphate. Reaction R11072. No gene is listed for this step.
3. Dihydroneopterin phosphate => 7,8-Dihydroneopterin. Reaction R04621. No gene is listed for this step.
4. 7,8-Dihydroneopterin => 6-(Hydroxymethyl)-7,8-dihydropterin. 7,8-Dihydroneopterin <=> Glycolaldehyde + 6-(Hydroxymethyl)-7,8-dihydropterin (R03504, EC 4.1.2.25). Catalysed by 7,8-dihydroneopterin aldolase/epimerase/oxygenase: folB (MI149_26590).
5. 6-(Hydroxymethyl)-7,8-dihydropterin => 6-Hydroxymethyl-7,8-dihydropterin diphosphate. ATP + 6-(Hydroxymethyl)-7,8-dihydropterin <=> AMP + 6-Hydroxymethyl-7,8-dihydropterin diphosphate (R03503, EC 2.7.6.3). Catalysed by 2-amino-4-hydroxy-6-hydroxymethyldihydropteridine diphosphokinase: folK (MI149_26585).
6. From the product of step 4: 6-(Hydroxymethyl)-7,8-dihydropterin => Dihydropteroate. 6-(Hydroxymethyl)-7,8-dihydropterin + 4-Aminobenzoate <=> Dihydropteroate + H2O (R03066, EC 2.5.1.15). Catalysed by dihydropteroate synthase: folP (MI149_23165), folP (MI149_26595).
7. From the product of step 5: 6-Hydroxymethyl-7,8-dihydropterin diphosphate => Dihydropteroate. 6-Hydroxymethyl-7,8-dihydropterin diphosphate + 4-Aminobenzoate <=> Diphosphate + Dihydropteroate (R03067, EC 2.5.1.15). Catalysed by dihydropteroate synthase: folP.
8. Dihydropteroate => Dihydrofolate. ATP + Dihydropteroate + L-Glutamate <=> ADP + Orthophosphate + Dihydrofolate (R02237, EC 6.3.2.12, 6.3.2.17). Catalysed by dihydrofolate synthase / folylpolyglutamate synthase: MI149_20455.
9. Dihydrofolate <=> Tetrahydrofolate. Tetrahydrofolate + NAD+ <=> Dihydrofolate + NADH + H+ (R00936, EC 1.5.1.3). Catalysed by dihydrofolate reductase: MI149_12110. Alternatively: Tetrahydrofolate + NADP+ <=> Dihydrofolate + NADPH + H+ (R00939, EC 1.5.1.3). Catalysed by dihydrofolate reductase: MI149_12110.

[De novo pyrimidine biosynthesis, glutamine (+ PRPP) => UMP (module M00051, partly present)]
1. L-Glutamine => Carbamoyl phosphate. 2 ATP + L-Glutamine + HCO3- + H2O <=> 2 ADP + Orthophosphate + L-Glutamate + Carbamoyl phosphate (R00575, EC 6.3.5.5). Catalysed by carbamoyl-phosphate synthase large subunit: carB (MI149_13805); carbamoyl-phosphate synthase small subunit: carA (MI149_13800).
2. Carbamoyl phosphate => N-Carbamoyl-L-aspartate. Carbamoyl phosphate + L-Aspartate <=> Orthophosphate + N-Carbamoyl-L-aspartate (R01397, EC 2.1.3.2). Catalysed by aspartate carbamoyltransferase catalytic subunit: MI149_13785.
3. N-Carbamoyl-L-aspartate => (S)-Dihydroorotate. (S)-Dihydroorotate + H2O <=> N-Carbamoyl-L-aspartate (R01993, EC 3.5.2.3). Catalysed by dihydroorotase: MI149_13790.
4. (S)-Dihydroorotate => Orotate. (S)-Dihydroorotate + Quinone <=> Orotate + Hydroquinone (R01868, EC 1.3.5.2). Catalysed by dihydroorotate dehydrogenase: MI149_18640.
5. Orotate + 5-Phospho-alpha-D-ribose 1-diphosphate => Orotidine 5'-phosphate. Orotidine 5'-phosphate + Diphosphate <=> Orotate + 5-Phospho-alpha-D-ribose 1-diphosphate (R01870, EC 2.4.2.10). Catalysed by orotate phosphoribosyltransferase: pyrE (MI149_03135).
6. Orotidine 5'-phosphate => UMP. Orotidine 5'-phosphate <=> UMP + CO2 (R00965, EC 4.1.1.23). Catalysed by orotidine-5'-phosphate decarboxylase: pyrF (MI149_13810).

[Thiamine biosynthesis, prokaryotes, AIR (+ DXP/glycine) => TMP/TPP (module M00895, partly present)]
1. Sulfur-carrier protein => Adenylyl-[sulfur-carrier protein]. Reaction R07459. No gene is listed for this step.
2. Adenylyl-[sulfur-carrier protein] => Thiocarboxy-[sulfur-carrier protein]. Reaction R07461. No gene is listed for this step.
3. New starting compound: Glycine => Iminoglycine. Glycine + Oxygen <=> Iminoglycine + Hydrogen peroxide (R07463, EC 1.4.3.19). Catalysed by glycine oxidase: thiO (MI149_03595).
4. 1-Deoxy-D-xylulose 5-phosphate + Iminoglycine + Thiocarboxy-[sulfur-carrier protein] => 2-[(2R,5Z)-2-Carboxy-4-methylthiazol-5(2H)-ylidene]ethyl phosphate. 1-Deoxy-D-xylulose 5-phosphate + Iminoglycine + Thiocarboxy-[sulfur-carrier protein] <=> 2-[(2R,5Z)-2-Carboxy-4-methylthiazol-5(2H)-ylidene]ethyl phosphate + Sulfur-carrier protein + 2 H2O (R10247, EC 2.8.1.10). Catalysed by thiazole synthase: MI149_03605.
5. 2-[(2R,5Z)-2-Carboxy-4-methylthiazol-5(2H)-ylidene]ethyl phosphate => 2-(2-Carboxy-4-methylthiazol-5-yl)ethyl phosphate. Reaction R09977. No gene is listed for this step.
6. New starting compound: Aminoimidazole ribotide => 4-Amino-2-methyl-5-(phosphooxymethyl)pyrimidine. Aminoimidazole ribotide + S-Adenosyl-L-methionine <=> 4-Amino-2-methyl-5-(phosphooxymethyl)pyrimidine + 5'-Deoxyadenosine + L-Methionine + Formate + CO (R03472, EC 4.1.99.17). Catalysed by phosphomethylpyrimidine synthase: thiC (MI149_03680).
7. 4-Amino-2-methyl-5-(phosphooxymethyl)pyrimidine => 4-Amino-5-hydroxymethyl-2-methylpyrimidine diphosphate. ATP + 4-Amino-2-methyl-5-(phosphooxymethyl)pyrimidine <=> ADP + 4-Amino-5-hydroxymethyl-2-methylpyrimidine diphosphate (R04509, EC 2.7.4.7). Catalysed by hydroxymethylpyrimidine/phosphomethylpyrimidine kinase: thiD (MI149_03675).
8. 4-Amino-5-hydroxymethyl-2-methylpyrimidine diphosphate + 2-(2-Carboxy-4-methylthiazol-5-yl)ethyl phosphate => Thiamin monophosphate. 4-Amino-5-hydroxymethyl-2-methylpyrimidine diphosphate + 2-(2-Carboxy-4-methylthiazol-5-yl)ethyl phosphate <=> Thiamin monophosphate + Diphosphate + CO2 (R10712, EC 2.5.1.3). Catalysed by thiamine-phosphate pyrophosphorylase: thiE (MI149_03590).
9. Thiamin monophosphate => Thiamin diphosphate. ATP + Thiamin monophosphate <=> ADP + Thiamin diphosphate (R00617, EC 2.7.4.16). Catalysed by thiamine-monophosphate kinase: MI149_11040.

[Molybdenum cofactor biosynthesis, GTP => molybdenum cofactor (module M00880, partly present)]
1. GTP => (8S)-3',8-Cyclo-7,8-dihydroguanosine 5'-triphosphate. GTP + S-Adenosyl-L-methionine + Reduced acceptor <=> (8S)-3',8-Cyclo-7,8-dihydroguanosine 5'-triphosphate + 5'-Deoxyadenosine + L-Methionine + Acceptor (R09394, EC 4.1.99.22). Catalysed by GTP 3',8-cyclase: moaA (MI149_24815).
2. (8S)-3',8-Cyclo-7,8-dihydroguanosine 5'-triphosphate => Precursor Z. (8S)-3',8-Cyclo-7,8-dihydroguanosine 5'-triphosphate + H2O <=> Precursor Z + Diphosphate (R11372, EC 4.6.1.17). Catalysed by cyclic pyranopterin monophosphate synthase: moaC (MI149_24840).
3. Precursor Z => Molybdopterin. Precursor Z + 2 Thiocarboxy-[sulfur-carrier protein] <=> Molybdopterin + 2 Sulfur-carrier protein (R09395, EC 2.8.1.12). Catalysed by molybdopterin synthase catalytic subunit: MI149_24830.
4. Molybdopterin => Adenylated molybdopterin. Reaction R09726. No gene is listed for this step.
5. Adenylated molybdopterin => Molybdoenzyme molybdenum cofactor. Adenylated molybdopterin + Molybdate <=> Molybdoenzyme molybdenum cofactor + AMP + H2O (R09735, EC 2.10.1.1). Catalysed by molybdopterin molybdotransferase: MI149_03830, MI149_23955.

[C1-unit interconversion, prokaryotes (module M00140, partly present)]
1. Tetrahydrofolate => 5,10-Methylenetetrahydrofolate. 5,10-Methylenetetrahydrofolate + Glycine + H2O <=> Tetrahydrofolate + L-Serine (R00945, EC 2.1.2.1). Catalysed by glycine hydroxymethyltransferase: MI149_06635.
2. 5,10-Methylenetetrahydrofolate <=> 5,10-Methenyltetrahydrofolate. 5,10-Methylenetetrahydrofolate + NADP+ <=> 5,10-Methenyltetrahydrofolate + NADPH (R01220, EC 1.5.1.5). Catalysed by methylenetetrahydrofolate dehydrogenase (NADP+) / methenyltetrahydrofolate cyclohydrolase: MI149_07705.
3. 5,10-Methenyltetrahydrofolate <=> 10-Formyltetrahydrofolate. 5,10-Methenyltetrahydrofolate + H2O <=> 10-Formyltetrahydrofolate + H+ (R01655, EC 3.5.4.9). Catalysed by methylenetetrahydrofolate dehydrogenase (NADP+) / methenyltetrahydrofolate cyclohydrolase: MI149_07705.
4. 10-Formyltetrahydrofolate => Tetrahydrofolate. Reaction R00943. No gene is listed for this step.

[Further reactions]
Sirohydrochlorin => Cobalt-sirohydrochlorin. Sirohydrochlorin + Cobalt ion <=> Cobalt-sirohydrochlorin + 2 H+ (R05807, EC 4.99.1.3). Catalysed by sirohydrochlorin cobaltochelatase: MI149_22715.
Cobalt-sirohydrochlorin => Cobalt-factor III. Cobalt-sirohydrochlorin + S-Adenosyl-L-methionine <=> Cobalt-factor III + S-Adenosyl-L-homocysteine (R05808, EC 2.1.1.151). Catalysed by precorrin-2 C20-methyltransferase / precorrin-3B C17-methyltransferase: MI149_14925.
Cobalt-precorrin 4 => Cobalt-precorrin 5A. Cobalt-precorrin 4 + S-Adenosyl-L-methionine <=> Cobalt-precorrin 5A + S-Adenosyl-L-homocysteine (R05810, EC 2.1.1.271). Catalysed by precorrin-4/cobalt-precorrin-4 C11-methyltransferase: cobM.
Cobalt-precorrin 6 => Cobalt-dihydro-precorrin 6. Cobalt-precorrin 6 + NADH + H+ <=> Cobalt-dihydro-precorrin 6 + NAD+ (R05812, EC 1.3.1.106). Catalysed by precorrin-6A/cobalt-precorrin-6A reductase: MI149_14915.
Cobalt-dihydro-precorrin 6 => Cobalt-precorrin 7. Cobalt-dihydro-precorrin 6 + S-Adenosyl-L-methionine <=> Cobalt-precorrin 7 + S-Adenosyl-L-homocysteine + CO2 (R07774, EC 2.1.1.196). Catalysed by precorrin-6B C5,15-methyltransferase / cobalt-precorrin-6B C5,C15-methyltransferase: cbiE.
Cobalt-precorrin 7 => Cobalt-precorrin 8. Cobalt-precorrin 7 + S-Adenosyl-L-methionine <=> Cobalt-precorrin 8 + S-Adenosyl-L-homocysteine (R07775, EC 2.1.1.289). Catalysed by precorrin-6B C5,15-methyltransferase / cobalt-precorrin-6B C5,C15-methyltransferase: cbiE.
Cobalt-precorrin 8 <=> Cobyrinate (R05814, EC 5.4.99.60). Catalysed by precorrin-8X/cobalt-precorrin-8 methylmutase: MI149_14930.
Cobyrinate => Cob(II)yrinate a,c diamide. Cobyrinate + 2 L-Glutamine + 2 ATP + 2 H2O <=> Cob(II)yrinate a,c diamide + 2 L-Glutamate + 2 ADP + 2 Orthophosphate (R05815, EC 6.3.5.11). Catalysed by cobyrinic acid a,c-diamide synthase: MI149_11800.
3-Ketoglutaryl-[acp] methyl ester => 3-Hydroxyglutaryl-[acp] methyl ester. 3-Ketoglutaryl-[acp] methyl ester + NADPH + H+ <=> 3-Hydroxyglutaryl-[acp] methyl ester + NADP+ (R10116, EC 1.1.1.100). Catalysed by 3-oxoacyl-[acyl-carrier protein] reductase: MI149_00890, MI149_00985, MI149_02165, MI149_06715, MI149_09665, MI149_15480, MI149_24185, MI149_24585, fabG (MI149_24650), fabG (MI149_25210), MI149_26300, MI149_27120.
3-Ketopimeloyl-[acp] methyl ester => 3-Hydroxypimeloyl-[acp] methyl ester. 3-Ketopimeloyl-[acp] methyl ester + NADPH + H+ <=> 3-Hydroxypimeloyl-[acp] methyl ester + NADP+ (R10120, EC 1.1.1.100). Catalysed by 3-oxoacyl-[acyl-carrier protein] reductase: MI149_00890, MI149_00985, MI149_02165, MI149_06715, MI149_09665, MI149_15480, MI149_24185, MI149_24585, fabG, MI149_26300, MI149_27120.
2-Methoxy-6-all-trans-polyprenyl-1,4-benzoquinol => 5-Methoxy-2-methyl-3-(all-trans-polyprenyl)benzene-1,4-diol. S-Adenosyl-L-methionine + 2-Methoxy-6-all-trans-polyprenyl-1,4-benzoquinol <=> S-Adenosyl-L-homocysteine + 5-Methoxy-2-methyl-3-(all-trans-polyprenyl)benzene-1,4-diol (R09737, EC 2.1.1.201). Catalysed by demethylmenaquinone methyltransferase / 2-methoxy-6-polyprenyl-1,4-benzoquinol methylase: MI149_04705.
D-Fructose 6-phosphate => D-Mannose 6-phosphate. D-Mannose 6-phosphate <=> D-Fructose 6-phosphate (R00772, EC 5.3.1.8). Catalysed by mannose-6-phosphate isomerase: manA (MI149_08435).
D-Mannose 1-phosphate => GDP-mannose. GTP + D-Mannose 1-phosphate <=> Diphosphate + GDP-mannose (R00885, EC 2.7.7.13). Catalysed by mannose-1-phosphate guanylyltransferase: MI149_08385.
D-Glucose 1-phosphate => UDP-glucose. UTP + D-Glucose 1-phosphate <=> Diphosphate + UDP-glucose (R00289, EC 2.7.7.9). Catalysed by UTP--glucose-1-phosphate uridylyltransferase: MI149_23960.
UDP-glucose => UDP-glucuronate. UDP-glucose + H2O + 2 NAD+ <=> UDP-glucuronate + 2 NADH + 2 H+ (R00286, EC 1.1.1.22). Catalysed by UDPglucose 6-dehydrogenase: MI149_02885, MI149_08175.
2-Oxo-3-hydroxy-4-phosphobutanoate <=> O-Phospho-4-hydroxy-L-threonine. O-Phospho-4-hydroxy-L-threonine + 2-Oxoglutarate <=> 2-Oxo-3-hydroxy-4-phosphobutanoate + L-Glutamate (R05085, EC 2.6.1.52). Catalysed by phosphoserine aminotransferase: serC (MI149_24740).
Pyridoxine phosphate => Pyridoxal phosphate. Pyridoxine phosphate + Oxygen <=> Hydrogen peroxide + Pyridoxal phosphate (R00278, EC 1.4.3.5). Catalysed by pyridoxamine 5'-phosphate oxidase: pdxH (MI149_24705).
(2S)-2-Phospholactate => (2S)-Lactyl-2-diphospho-5'-guanosine. (2S)-2-Phospholactate + GTP <=> (2S)-Lactyl-2-diphospho-5'-guanosine + Diphosphate (R09397, EC 2.7.7.68). Catalysed by 2-phospho-L-lactate/phosphoenolpyruvate guanylyltransferase: cofC (MI149_11010).
(2S)-Lactyl-2-diphospho-5'-guanosine + 7,8-Didemethyl-8-hydroxy-5-deazariboflavin => Coenzyme F420-0. 7,8-Didemethyl-8-hydroxy-5-deazariboflavin + (2S)-Lactyl-2-diphospho-5'-guanosine <=> Coenzyme F420-0 + GMP (R09398, EC 2.7.8.28). Catalysed by LPPG:FO 2-phospho-L-lactate transferase: cofD (MI149_08405).
3-Aminopropanal => beta-Alanine. 3-Aminopropanal + NAD+ + H2O <=> beta-Alanine + NADH + H+ (R00904, EC 1.2.1.3). Catalysed by aldehyde dehydrogenase (NAD+): MI149_01480, MI149_02045, MI149_15460, MI149_16915, MI149_17410, MI149_19345, MI149_21760, MI149_22020, MI149_23730, MI149_25050, MI149_25725.
8-Amino-7-(carboxyamino)nonanoate => Dethiobiotin. 8-Amino-7-(carboxyamino)nonanoate + ATP <=> Dethiobiotin + ADP + Orthophosphate (R12934, EC 6.3.3.3). Catalysed by dethiobiotin synthetase: bioD.
L-Glutamate => gamma-L-Glutamyl-L-cysteine. ATP + L-Glutamate + L-Cysteine <=> ADP + Orthophosphate + gamma-L-Glutamyl-L-cysteine (R00894, EC 6.3.2.2). Catalysed by glutamate---cysteine ligase: egtA (MI149_27200).
D-Ribose 5-phosphate + D-Glyceraldehyde 3-phosphate + L-Glutamine => Pyridoxal phosphate. D-Ribose 5-phosphate + D-Glyceraldehyde 3-phosphate + L-Glutamine <=> Pyridoxal phosphate + L-Glutamate + 3 H2O + Orthophosphate (R10089, EC 4.3.3.6). Catalysed by pyridoxal 5'-phosphate synthase pdxS subunit: pdxS (MI149_13100); pyridoxal 5'-phosphate synthase pdxT subunit: pdxT (MI149_13110).
Chorismate => 4-Amino-4-deoxychorismate. Chorismate + L-Glutamine <=> 4-Amino-4-deoxychorismate + L-Glutamate (R01716, EC 2.6.1.85). Catalysed by para-aminobenzoate synthetase component II: MI149_00220; para-aminobenzoate synthetase component I: MI149_23690; para-aminobenzoate synthetase: pabB (MI149_04850).
4-Amino-4-deoxychorismate => 4-Aminobenzoate. 4-Amino-4-deoxychorismate <=> 4-Aminobenzoate + Pyruvate (R05553, EC 4.1.3.38). Catalysed by 4-amino-4-deoxychorismate lyase: MI149_25390.
Phylloquinone => Phylloquinol. Phylloquinone + NADH + H+ <=> Phylloquinol + NAD+ (R03816, EC 1.6.5.2). Catalysed by NAD(P)H dehydrogenase (quinone): MI149_14730.
Heme => Heme O. Heme + H2O + trans,trans-Farnesyl diphosphate <=> Heme O + Diphosphate (R07411, EC 2.5.1.141). Catalysed by heme o synthase: MI149_14095.
Heme O => Heme A. Heme O + H2O + 2 Acceptor <=> Heme A + 2 Reduced acceptor (R07412, EC 1.17.99.9). Catalysed by heme a synthase: MI149_14110.
GTP => 7,8-Dihydroneopterin 3'-triphosphate. GTP + H2O <=> 7,8-Dihydroneopterin 3'-triphosphate + Formate (R00424, EC 3.5.4.16). Catalysed by GTP cyclohydrolase IA: folE (MI149_26600).
4-Methyl-5-(2-phosphooxyethyl)thiazole + 4-Amino-5-hydroxymethyl-2-methylpyrimidine diphosphate => Thiamin monophosphate. 4-Amino-5-hydroxymethyl-2-methylpyrimidine diphosphate + 4-Methyl-5-(2-phosphooxyethyl)thiazole <=> Diphosphate + Thiamin monophosphate (R03223, EC 2.5.1.3). Catalysed by thiamine-phosphate pyrophosphorylase: thiE.
Menaquinone => Menaquinol. Menaquinone + H+ + NADH <=> Menaquinol + NAD+ (R02964, EC 1.6.5.2). Catalysed by NAD(P)H dehydrogenase (quinone): MI149_14730.
NAD+ => NADP+. ATP + NAD+ <=> ADP + NADP+ (R00104, EC 2.7.1.23). Catalysed by NAD+ kinase: MI149_17825.
Dihydrofolate <=> Folate. Dihydrofolate + NAD+ <=> Folate + NADH + H+ (R02235, EC 1.5.1.3). Catalysed by dihydrofolate reductase: MI149_12110.
Folate => Tetrahydrofolate. Tetrahydrofolate + 2 NAD+ <=> Folate + 2 NADH + 2 H+ (R00937, EC 1.5.1.3). Catalysed by dihydrofolate reductase: MI149_12110.
Tetrahydrofolate <=> THF-L-glutamate. ATP + Tetrahydrofolate + L-Glutamate <=> ADP + Orthophosphate + THF-L-glutamate (R00942, EC 6.3.2.17). Catalysed by dihydrofolate synthase / folylpolyglutamate synthase: MI149_20455.
Folate => Tetrahydrofolate. Tetrahydrofolate + 2 NADP+ <=> Folate + 2 NADPH + 2 H+ (R00940, EC 1.5.1.3). Catalysed by dihydrofolate reductase: MI149_12110.
Dihydrofolate <=> Folate. Dihydrofolate + NADP+ <=> Folate + NADPH + H+ (R02236, EC 1.5.1.3). Catalysed by dihydrofolate reductase: MI149_12110.
UDP-glucuronate <=> UDP-D-galacturonate (R01385, EC 5.1.3.6). Catalysed by UDP-glucuronate 4-epimerase: MI149_06185, MI149_28815.
4-Amino-5-hydroxymethyl-2-methylpyrimidine => 4-Amino-2-methyl-5-(phosphooxymethyl)pyrimidine. ATP + 4-Amino-5-hydroxymethyl-2-methylpyrimidine <=> ADP + 4-Amino-2-methyl-5-(phosphooxymethyl)pyrimidine (R03471, EC 2.7.1.49). Catalysed by hydroxymethylpyrimidine/phosphomethylpyrimidine kinase: thiD.
Enzyme N6-(dihydrolipoyl)lysine <=> Enzyme N6-(lipoyl)lysine. Enzyme N6-(dihydrolipoyl)lysine + NAD+ <=> Enzyme N6-(lipoyl)lysine + NADH + H+ (R07618, EC 1.8.1.4). Catalysed by dihydrolipoyl dehydrogenase: lpdA (MI149_04040).
L-Methionine => S-Adenosyl-L-methionine. Orthophosphate + Diphosphate + S-Adenosyl-L-methionine <=> ATP + L-Methionine + H2O (R00177, EC 2.5.1.6). Catalysed by S-adenosylmethionine synthetase: metK (MI149_13840).
Nicotinamide => Nicotinate. Nicotinamide + H2O <=> Nicotinate + Ammonia (R01268, EC 3.5.1.19). Catalysed by nicotinamidase/pyrazinamidase: MI149_15145.
Nicotinate => Nicotinate D-ribonucleotide. Nicotinate D-ribonucleotide + Diphosphate + ADP + Orthophosphate <=> Nicotinate + 5-Phospho-alpha-D-ribose 1-diphosphate + ATP + H2O + H+ (R01724, EC 6.3.4.21). Catalysed by nicotinate phosphoribosyltransferase: MI149_22180.
Cob(I)alamin => Cobamide coenzyme. ATP + Cob(I)alamin <=> Triphosphate + Cobamide coenzyme (R01492, EC 2.5.1.17). Catalysed by cob(I)alamin adenosyltransferase: MI149_22285; cob(I)alamin adenosyltransferase: cobO.
L-Cysteine => [Enzyme]-S-sulfanylcysteine. [Enzyme]-cysteine + L-Cysteine <=> [Enzyme]-S-sulfanylcysteine + L-Alanine (R07460, EC 2.8.1.7). Catalysed by cysteine desulfurase: MI149_09460.
Reduced FMN => Dimethylbenzimidazole. Reduced FMN + Oxygen <=> Dimethylbenzimidazole + D-Erythrose 4-phosphate + H2O (R09083, EC 1.13.11.79). Catalysed by 5,6-dimethylbenzimidazole synthase: bluB (MI149_09160).
7,8-Dihydrobiopterin => Tetrahydrobiopterin. Tetrahydrobiopterin + NADP+ <=> 7,8-Dihydrobiopterin + NADPH + H+ (R11765, EC 1.5.1.3). Catalysed by dihydrofolate reductase: MI149_12110.
THF-polyglutamate <=> THF-polyglutamate. ATP + THF-polyglutamate(n) + L-Glutamate <=> ADP + Orthophosphate + THF-polyglutamate(n+1) (R04241, EC 6.3.2.17). Catalysed by dihydrofolate synthase / folylpolyglutamate synthase: MI149_20455.

[Modules complete in this genome]
Adenine ribonucleotide biosynthesis, IMP => ADP,ATP (M00049)
Pyrimidine ribonucleotide biosynthesis, UMP => UDP/UTP,CDP/CTP (M00052)
NAD biosynthesis, aspartate => quinolinate => NAD (M00115)
Pantothenate biosynthesis, valine/L-aspartate => pantothenate (M00119)
Coenzyme A biosynthesis, pantothenate => CoA (M00120)
Cobalamin biosynthesis, cobyrinate a,c-diamide => cobalamin (M00122)
Biotin biosynthesis, pimeloyl-ACP/CoA => biotin (M00123)
Siroheme biosynthesis, glutamyl-tRNA => siroheme (M00846)
Lipoic acid biosynthesis, plants and bacteria, octanoyl-ACP => dihydrolipoyl-E2/H (M00881)
Heme biosynthesis, bacteria, glutamyl-tRNA => coproporphyrin III => heme (M00926)
Pyridoxal phosphate biosynthesis, R5P + glyceraldehyde-3P + glutamine => pyridoxal-P (M00916)
